Drug metabolism in Limosilactobacillus reuteri MM2-3
Subsystem of MegaModel for ASV00058 from 10 GCFs (ModelSEED/ProjectNotebooks), a genome-scale metabolic model of Limosilactobacillus reuteri MM2-3. It holds 5 reactions and 3 genes.
The model file names no subsystems; reactions are grouped by the subsystem or pathway that their identifiers have in BiGG, VMH, KEGG or MetaCyc, so a group may be only a fragment of its pathway.

reaction | equation | compartment | EC | gene rule | PMID
Dihydrouracil Dehydrogenase (NADP) (5,6-dihydro-fluorouracil) | 5,6-Dihydro-5-fluorouracil + Nicotinamide adenine dinucleotide phosphate <-> 5-Fluorouracil + proton + Nicotinamide adenine dinucleotide phosphate - reduced | cytosol | - | 585517.3.1664_36.peg | -
Chloramphenicol Microbiota nitroreduction | Chloramphenicol + proton + Nicotinamide adenine dinucleotide phosphate - reduced <-> Nitrosochloramphenicol + Water + Nicotinamide adenine dinucleotide phosphate | cytosol | - | 585517.3.607.peg | -
Clonazepam Microbiota nitroreduction | Clonazepam + 3 proton + 3 Nicotinamide adenine dinucleotide phosphate - reduced <-> 7-Aminoclonazepam + 2 Water + 3 Nicotinamide adenine dinucleotide phosphate | cytosol | - | 585517.3.607.peg | -
Cytosine Deaminase (5-Fluorocytosine) | 5-Fluorocytosine + Water + proton -> 5-Fluorouracil + Ammonium | cytosol | - | 585517.3.1640.peg | -
Nitrazepam Microbiota nitroreduction | Nitrazepam, Benzalin, Neozepam + 3 proton + 3 Nicotinamide adenine dinucleotide phosphate - reduced <-> 7-Amino Nitrozepam + 2 Water + 3 Nicotinamide adenine dinucleotide phosphate | cytosol | - | 585517.3.607.peg | -